One subsystem of MD1_refined (SystemsBioinformatics/pub-data), a genome-scale metabolic model of Pseudomonas putida KT2440: 15 reactions and 24 genes.

- Delta1-Piperideine-2-carboxylate + H+ + NADPH -> L-pipecolic acid; piperidine-2-carboxylic acid + NADP+ in the cytosol. L PipecolateNADP 2 oxidoreductase (EC 1.5.1.1, 1.5.1.21), encoded by PP_3591. KEGG R02203; MetaNetX MNXR94711.
- L-pipecolic acid; piperidine-2-carboxylic acid + O2 -> Hydrogen peroxide + H+ + 2,3,4,5-Tetrahydropyridine-2-carboxylate in the cytosol. L Pipecolateoxygen 1 6 oxidoreductase (EC 1.5.3.7), encoded by PP_5257. MetaNetX MNXR101132.
- L 2 Aminoadipate 6 semialdehyde + H2O + NAD+ -> L 2 Aminoadipate + 2 H+ + NADH in the cytosol. L-aminoadipate-semialdehyde dehydrogenase (NADH) (EC 1.2.1.31), encoded by PP_5258. KEGG R03102; MetaNetX MNXR95158.
- 2-Oxoglutarate + D-Lysine <-> 6-Amino-2-oxohexanoate + D-Glutamate in the cytosol. D Lysine2 oxoglutarate aminotransferase, encoded by PP_3590. MetaNetX MNXR97506.
- D-Lysine + Pyruvate <-> 6-Amino-2-oxohexanoate + D-Alanine in the cytosol. D Lysinepyruvate aminotransferase, encoded by PP_3590. MetaNetX MNXR97507.
- L-Lysine [extracellular space] <-> L-Lysine [periplasm]. L-lysine transport via diffusion (extracellular to periplasm), encoded by PP_1206. MetaNetX MNXR101269.
- ATP [cytosol] + H2O [cytosol] + L-Lysine [periplasm] -> ADP [cytosol] + H+ [cytosol] + L-Lysine [cytosol] + Phosphate [cytosol]. L-lysine transport via ABC system (periplasm) (EC 3.6.3.21), encoded by (PP_4483 and PP_4484 and PP_4485 and PP_4486) or (PP_3593 and PP_3597 and PP_3596 and PP_3594) or (PP_0282 and PP_0283 and PP_0280 and PP_0281). MetaNetX MNXR101265.
- L-Lysine + O2 -> 5-Aminopentanamide + CO2 + H2O + H+ in the cytosol. Lysine oxygenase (EC 1.13.12.2), encoded by PP_0383. KEGG R00449; MetaNetX MNXR101258.
- 5-Aminopentanamide + H2O -> 5-Aminopentanoate + Ammonia in the cytosol. APENTAMAH (EC 3.5.1.30), encoded by PP_0382. KEGG R02273; MetaNetX MNXR95868.
- 5-Aminopentanoate + 2-Oxoglutarate <-> L-Glutamate + 5-Oxopentanoate in the cytosol. 5-aminopentanoate:2-oxoglutarate aminotransferase (EC 2.6.1.48), encoded by PP_0214. KEGG R02274; MetaNetX MNXR95904.
- H2O + NAD+ + 5-Oxopentanoate <-> Glutarate + 2 H+ + NADH in the cytosol. Glutarate-semialdehyde:NAD+ oxidoreductase (EC 1.2.1.20), encoded by PP_0213. KEGG R02401; MetaNetX MNXR102248.
- ATP [cytosol] + H2O [cytosol] + Ornithine [periplasm] -> ADP [cytosol] + H+ [cytosol] + Ornithine [cytosol] + Phosphate [cytosol]. Ornithine transport via ABC system (periplasm) (EC 3.6.3.21), encoded by PP_4483 and PP_4484 and PP_4485 and PP_4486. MetaNetX MNXR102222.
- 2 Oxoadipate + H+ + Lipoamide -> S-Glutaryldihydrolipoamide + CO2 in the cytosol. 2 Oxoadipatelipoamde 2 oxidoreductase decarboxylating and acceptor succinylating (EC 1.2.4.2), encoded by PP_4188. MetaNetX MNXR102246.
- S-Glutaryldihydrolipoamide + CoA -> Dihydrolipoamide + Glutaryl-CoA mitochondria in the cytosol. Glutaryl CoAdihydrolipoamide S succinyltransferase (EC 2.3.1.61), encoded by PP_4189. MetaNetX MNXR100213.
- FAD + Glutaryl-CoA mitochondria + H+ -> Crotonoyl-CoA + CO2 + FADH2 in the cytosol. Glutaryl-CoA dehydrogenase (citosol) (EC 1.3.8.6, 1.3.99.7), encoded by PP_0158. KEGG R02487; MetaNetX MNXR100293.

Genes: PP_3591, PP_5258, PP_0382, PP_0214, PP_3590, PP_4189, PP_0158, PP_5257, PP_4483, PP_4484, PP_4485, PP_4486, PP_3593, PP_3597, PP_3596, PP_3594, PP_0282, PP_0283, PP_0280, PP_0281, PP_0383, PP_1206, PP_4188, PP_0213

Subsystem: Lysine Metabolism